beta-Alanine metabolism - Bacillus amyloliquefaciens LFB112
KEGG pathway bamf00410
Organism: Bacillus amyloliquefaciens LFB112 (Prokaryotes > Bacteria > Bacilli > Bacillus)
Derived from the reference map by orthology, which does not show that the pathway is active here.
Class: Metabolism > Metabolism of other amino acids

[Reactions]
* 3-Oxopropanoate => Acetyl-CoA. 3-Oxopropanoate + CoA + NAD+ <=> Acetyl-CoA + CO2 + NADH + H+ (R00705, EC 1.2.1.18, 1.2.1.27). Catalysed by malonate-semialdehyde dehydrogenase (acetylating) / methylmalonate-semialdehyde dehydrogenase: U722_19590.
* 3-Oxopropanoate => Acetyl-CoA. 3-Oxopropanoate + CoA + NADP+ <=> Acetyl-CoA + CO2 + NADPH + H+ (R00706, EC 1.2.1.18). Catalysed by malonate-semialdehyde dehydrogenase (acetylating) / methylmalonate-semialdehyde dehydrogenase: U722_19590.
* beta-Alanine <=> 3-Oxopropanoate. beta-Alanine + 2-Oxoglutarate <=> 3-Oxopropanoate + L-Glutamate (R00908, EC 2.6.1.19). Catalysed by 4-aminobutyrate aminotransferase / (S)-3-amino-2-methylpropionate transaminase / 5-aminovalerate transaminase: U722_02105.
* beta-Alanine => Pantothenate. ATP + (R)-Pantoate + beta-Alanine <=> AMP + Diphosphate + Pantothenate (R02473, EC 6.3.2.1). Catalysed by pantoate--beta-alanine ligase: U722_11240.
* L-Aspartate => beta-Alanine. L-Aspartate <=> beta-Alanine + CO2 (R00489, EC 4.1.1.11). Catalysed by aspartate 1-decarboxylase: U722_11235.
* 3-Ureidopropionate <=> beta-Alanine. 3-Ureidopropionate + H2O <=> beta-Alanine + CO2 + Ammonia (R00905, EC 3.5.1.6). Catalysed by beta-ureidopropionase / N-carbamoyl-L-amino-acid hydrolase: U722_02770.
* 3-Aminopropanal => beta-Alanine. 3-Aminopropanal + NAD+ + H2O <=> beta-Alanine + NADH + H+ (R00904, EC 1.2.1.3). Catalysed by aldehyde dehydrogenase (NAD+): U722_10395, U722_14425, U722_19650.
* 4-Aminobutyraldehyde => 4-Aminobutanoate. 4-Aminobutyraldehyde + NAD+ + H2O <=> 4-Aminobutanoate + NADH + H+ (R02549, EC 1.2.1.3). Catalysed by aldehyde dehydrogenase (NAD+): U722_10395, U722_14425, U722_19650.
